Organism: Stenotrophomonas maltophilia D457
Category: Metabolite Pathway / Metabolic
Propagated by homology from SMP0000994

Summary
The biosynthesis of Valine and L-leucine from pyruvic acid starts with pyruvic acid interacting with a hydrogen ion through a acetolactate synthase / acetohydroxybutanoate synthase resulting in a release of a carbon dioxide, a (S)-2-acetolactate. The latter compound then interacts with a hydrogen ion through a NADPH-driven acetohydroxy acid isomeroreductase resulting in the release of a NADP, a (R) 2,3-dihydroxy-3-methylvalerate. The latter compound is then dehydrated by a dihydroxy acid dehydratase resulting in the release of a water molecule an 3-methyl-2-oxovaleric acid. The 3-methyl-2-oxovaleric acid can produce an L-valine by interacting with a L-glutamic acid through a Valine Transaminase resulting in the release of a Oxoglutaric acid and a L-valine. The 3-methyl-2-oxovaleric acid then interacts with an acetyl-CoA and a water molecule through a 2-isopropylmalate synthase resulting in the release of a hydrogen ion, a Coenzyme A and a 2-Isopropylmalic acid. The isopropylimalic acid is then hydrated by interacting with a isopropylmalate isomerase resulting in a 3-isopropylmalate. This compound then interacts with an NAD driven 3-isopropylmalate dehydrogenase resulting in a NADH, a hydrogen ion and a 2-isopropyl-3-oxosuccinate. The latter compound then interacts with hydrogen ion spontaneously resulting in a carbon dioxide and a ketoleucine. The ketoleucine then interacts with a L-glutamic acid through a branched-chain amino-acid aminotransferase resulting in the oxoglutaric acid and L-leucine.

Pathway: Secondary Metabolites: Valine and L-Leucine Biosynthesis from Pyruvate (SMP0457060)